L-leucine degradation V (oxidative Stickland reaction) in an organism or community that the file does not name
Subsystem of gapseq_com (YunliEricHsieh/IMIC), a genome-scale metabolic model of an organism or community that the file does not name. It holds 6 reactions and 7 genes.
The model file names no subsystems; reactions are grouped by the subsystem or pathway that their identifiers have in BiGG, VMH, KEGG or MetaCyc, so a group may be only a fragment of its pathway.

reaction | equation | compartment | EC | gene rule | PMID
L-Leucine:2-oxoglutarate aminotransferase | L-Leucine-c0 + 2-Oxoglutarate-c0 => 4MOP-c0 + L-Glutamate-c0 | c 8 | - | HLX50_07360 | -
L-Leucine:2-oxoglutarate aminotransferase | 4MOP-c0 + L-Glutamate-c0 => L-Leucine-c0 + 2-Oxoglutarate-c0 | c 8 | - | HLX50_07855 | -
L-Valine:2-oxoglutarate aminotransferase | L-Valine-c0 + 2-Oxoglutarate-c0 => 3-Methyl-2-oxobutanoate-c0 + L-Glutamate-c0 | c 8 | - | HLX50_08055 | -
L-Valine:2-oxoglutarate aminotransferase | 3-Methyl-2-oxobutanoate-c0 + L-Glutamate-c0 => L-Valine-c0 + 2-Oxoglutarate-c0 | c 8 | - | HLX50_09770 or HLX50_23190 | -
L-Isoleucine:2-oxoglutarate aminotransferase | 2-Oxoglutarate-c0 + L-Isoleucine-c0 => 3MOP-c0 + L-Glutamate-c0 | c 8 | - | HLX50_09400 | -
L-Isoleucine:2-oxoglutarate aminotransferase | 3MOP-c0 + L-Glutamate-c0 => 2-Oxoglutarate-c0 + L-Isoleucine-c0 | c 8 | - | HLX50_10965 | -